Pentose Phosphate Pathway in Mycobacterium tuberculosis H37Rv
Subsystem of iNJ661m_SBML_xml (wbryant/incognito), a genome-scale metabolic model of Mycobacterium tuberculosis H37Rv. It holds 11 reactions and 12 genes.

reaction | equation | compartment | EC | gene rule | PMID
DRPA: deoxyribose phosphate aldolase | 2-Deoxy-D-ribose-5-phosphate → Acetaldehyde + Glyceraldehyde-3-phosphate | cytoplasm | 4.1.2.4 | deoC [Rv0478] | -
TALA: transaldolase | Glyceraldehyde-3-phosphate + Sedoheptulose-7-phosphate ⇌ D-Erythrose-4-phosphate + D-Fructose-6-phosphate | cytoplasm | 2.2.1.2 | tal [Rv1448c] | -
TKT2: transketolase | D-Erythrose-4-phosphate + D-Xylulose-5-phosphate ⇌ D-Fructose-6-phosphate + Glyceraldehyde-3-phosphate | cytoplasm | 2.2.1.1 | tkt [Rv1449c] | -
TKT1: transketolase | alpha-D-Ribose-5-phosphate + D-Xylulose-5-phosphate ⇌ Glyceraldehyde-3-phosphate + Sedoheptulose-7-phosphate | cytoplasm | 2.2.1.1 | tkt [Rv1449c] | -
G6PDH2: glucose 6 phosphate dehydrogenase | D-Glucose-6-phosphate + Nicotinamide-adenine-dinucleotide-phosphate → 6-phospho-D-glucono-1-5-lactone + H + Nicotinamide-adenine-dinucleotide-phosphate-reduced | cytoplasm | - | zwf2 [Rv1447c] or zwf1 [Rv1121] | -
PGL: 6 phosphogluconolactonase | 6-phospho-D-glucono-1-5-lactone + H2O → 6-Phospho-D-gluconate + H | cytoplasm | 3.1.1.31 | devB [Rv1445c] | -
GND: phosphogluconate dehydrogenase | 6-Phospho-D-gluconate + Nicotinamide-adenine-dinucleotide-phosphate → CO2 + Nicotinamide-adenine-dinucleotide-phosphate-reduced + D-Ribulose-5-phosphate | cytoplasm | 1.1.1.351, 1.1.1.44 | gnd1 [Rv1844c] or gnd2 [Rv1122] | -
RPE: ribulose 5 phosphate 3 epimerase | D-Ribulose-5-phosphate ⇌ D-Xylulose-5-phosphate | cytoplasm | 5.1.3.1 | rpe [Rv1408] | -
RPI: ribose 5 phosphate isomerase | alpha-D-Ribose-5-phosphate ⇌ D-Ribulose-5-phosphate | cytoplasm | 5.3.1.6 | rpiB [Rv2465c] | -
RBK: ribokinase | ATP + D-Ribose → ADP + H + alpha-D-Ribose-5-phosphate | cytoplasm | 2.7.1.15 | rbsK [Rv2436] | -
PRPPS: phosphoribosylpyrophosphate synthetase | ATP + alpha-D-Ribose-5-phosphate ⇌ AMP + H + 5-Phospho-alpha-D-ribose-1-diphosphate | cytoplasm | 2.7.6.1 | prsA [Rv1017c] | -